Keratan sulfate biosynthesis in Homo sapiens (part 1 of 2)
Subsystem of ecModel_batch (SysBioChalmers/EnzymeConstrained_humanModels), a genome-scale metabolic model of Homo sapiens. It holds 183 reactions and 12 genes.

1. (arm) (arm_HMR_7335)
   CMP-N-acetylneuraminate + l2fn2m2masn -> pmet_HMR_7335  (Golgi apparatus)
   Genes: ST3GAL4 or ST3GAL3

2. (No1) (HMR_7335No1)
   0.00047081 prot_Q11206 [extracellular] + pmet_HMR_7335 [Golgi apparatus] -> CMP [Golgi apparatus] + H+ [Golgi apparatus] + keratan sulfate I biosynthesis, precursor 1 [Golgi apparatus]
   Genes: ST3GAL4

3. (arm) (arm_HMR_7336)
   keratan sulfate I biosynthesis, precursor 1 + UDP-N-acetylglucosamine -> pmet_HMR_7336  (Golgi apparatus)
   Genes: B3GNT2 or B4GAT1

4. (No1) (HMR_7336No1)
   0.0015694 prot_Q9NY97 [extracellular] + pmet_HMR_7336 [Golgi apparatus] -> H+ [Golgi apparatus] + keratan sulfate I biosynthesis, precursor 2 [Golgi apparatus] + UDP [Golgi apparatus]
   Genes: B3GNT2

5. (arm) (arm_HMR_7337)
   keratan sulfate I biosynthesis, precursor 2 + UDP-galactose -> pmet_HMR_7337  (Golgi apparatus)
   Genes: B4GALT1 or B4GALT2 or B4GALT5 or B4GALT3

6. (No1) (HMR_7337No1)
   5.4616e-08 prot_P15291 [extracellular] + pmet_HMR_7337 [Golgi apparatus] -> H+ [Golgi apparatus] + keratan sulfate I biosynthesis, precursor 3 [Golgi apparatus] + UDP [Golgi apparatus]
   Genes: B4GALT1

7. (arm) (arm_HMR_7338)
   keratan sulfate I biosynthesis, precursor 3 + UDP-N-acetylglucosamine -> pmet_HMR_7338  (Golgi apparatus)
   Genes: B3GNT2 or B4GAT1

8. (No1) (HMR_7338No1)
   0.0015694 prot_Q9NY97 [extracellular] + pmet_HMR_7338 [Golgi apparatus] -> H+ [Golgi apparatus] + keratan sulfate I biosynthesis, precursor 4 [Golgi apparatus] + UDP [Golgi apparatus]
   Genes: B3GNT2

9. (No1) (HMR_7339No1)
   keratan sulfate I biosynthesis, precursor 4 [Golgi apparatus] + PAPS [Golgi apparatus] + 0.00053419 prot_Q9Y4C5 [extracellular] -> H+ [Golgi apparatus] + keratan sulfate I biosynthesis, precursor 5 [Golgi apparatus] + PAP [Golgi apparatus]
   Genes: CHST2

10. (arm) (arm_HMR_7340)
   keratan sulfate I biosynthesis, precursor 5 + UDP-galactose -> pmet_HMR_7340  (Golgi apparatus)
   Genes: B4GALT1 or B4GALT2 or B4GALT5 or B4GALT3

11. (No1) (HMR_7340No1)
   5.4616e-08 prot_P15291 [extracellular] + pmet_HMR_7340 [Golgi apparatus] -> H+ [Golgi apparatus] + keratan sulfate I biosynthesis, precursor 6 [Golgi apparatus] + UDP [Golgi apparatus]
   Genes: B4GALT1

12. (arm) (arm_HMR_7341)
   keratan sulfate I biosynthesis, precursor 6 + UDP-N-acetylglucosamine -> pmet_HMR_7341  (Golgi apparatus)
   Genes: B3GNT2 or B4GAT1

13. (No1) (HMR_7341No1)
   0.0015694 prot_Q9NY97 [extracellular] + pmet_HMR_7341 [Golgi apparatus] -> H+ [Golgi apparatus] + keratan sulfate I biosynthesis, precursor 7 [Golgi apparatus] + UDP [Golgi apparatus]
   Genes: B3GNT2

14. (No1) (HMR_7342No1)
   keratan sulfate I biosynthesis, precursor 7 [Golgi apparatus] + PAPS [Golgi apparatus] + 0.00053419 prot_Q9Y4C5 [extracellular] -> H+ [Golgi apparatus] + keratan sulfate I biosynthesis, precursor 8 [Golgi apparatus] + PAP [Golgi apparatus]
   Genes: CHST2

15. (arm) (arm_HMR_7343)
   keratan sulfate I biosynthesis, precursor 8 + UDP-galactose -> pmet_HMR_7343  (Golgi apparatus)
   Genes: B4GALT1 or B4GALT2 or B4GALT5 or B4GALT3

16. (No1) (HMR_7343No1)
   5.4616e-08 prot_P15291 [extracellular] + pmet_HMR_7343 [Golgi apparatus] -> H+ [Golgi apparatus] + keratan sulfate I biosynthesis, precursor 9 [Golgi apparatus] + UDP [Golgi apparatus]
   Genes: B4GALT1

17. (arm) (arm_HMR_7344)
   keratan sulfate I biosynthesis, precursor 9 + UDP-N-acetylglucosamine -> pmet_HMR_7344  (Golgi apparatus)
   Genes: B3GNT2 or B4GAT1

18. (No1) (HMR_7344No1)
   0.0015694 prot_Q9NY97 [extracellular] + pmet_HMR_7344 [Golgi apparatus] -> H+ [Golgi apparatus] + keratan sulfate I biosynthesis, precursor 10 [Golgi apparatus] + UDP [Golgi apparatus]
   Genes: B3GNT2

19. (No1) (HMR_7345No1)
   keratan sulfate I biosynthesis, precursor 10 [Golgi apparatus] + PAPS [Golgi apparatus] + 0.00053419 prot_Q9Y4C5 [extracellular] -> H+ [Golgi apparatus] + keratan sulfate I biosynthesis, precursor 11 [Golgi apparatus] + PAP [Golgi apparatus]
   Genes: CHST2

20. (arm) (arm_HMR_7346)
   keratan sulfate I biosynthesis, precursor 11 + UDP-galactose -> pmet_HMR_7346  (Golgi apparatus)
   Genes: B4GALT1 or B4GALT2 or B4GALT5 or B4GALT3

21. (No1) (HMR_7346No1)
   5.4616e-08 prot_P15291 [extracellular] + pmet_HMR_7346 [Golgi apparatus] -> H+ [Golgi apparatus] + keratan sulfate I biosynthesis, precursor 12 [Golgi apparatus] + UDP [Golgi apparatus]
   Genes: B4GALT1

22. (arm) (arm_HMR_7347)
   keratan sulfate I biosynthesis, precursor 12 + UDP-N-acetylglucosamine -> pmet_HMR_7347  (Golgi apparatus)
   Genes: B3GNT2 or B4GAT1

23. (No1) (HMR_7347No1)
   0.0015694 prot_Q9NY97 [extracellular] + pmet_HMR_7347 [Golgi apparatus] -> H+ [Golgi apparatus] + keratan sulfate I biosynthesis, precursor 13 [Golgi apparatus] + UDP [Golgi apparatus]
   Genes: B3GNT2

24. (No1) (HMR_7348No1)
   keratan sulfate I biosynthesis, precursor 13 [Golgi apparatus] + PAPS [Golgi apparatus] + 0.00053419 prot_Q9Y4C5 [extracellular] -> H+ [Golgi apparatus] + keratan sulfate I biosynthesis, precursor 14 [Golgi apparatus] + PAP [Golgi apparatus]
   Genes: CHST2

25. (arm) (arm_HMR_7349)
   keratan sulfate I biosynthesis, precursor 14 + UDP-galactose -> pmet_HMR_7349  (Golgi apparatus)
   Genes: B4GALT1 or B4GALT2 or B4GALT5 or B4GALT3

26. (No1) (HMR_7349No1)
   5.4616e-08 prot_P15291 [extracellular] + pmet_HMR_7349 [Golgi apparatus] -> H+ [Golgi apparatus] + keratan sulfate I biosynthesis, precursor 15 [Golgi apparatus] + UDP [Golgi apparatus]
   Genes: B4GALT1

27. (arm) (arm_HMR_7350)
   keratan sulfate I biosynthesis, precursor 15 + UDP-N-acetylglucosamine -> pmet_HMR_7350  (Golgi apparatus)
   Genes: B3GNT2 or B4GAT1

28. (No1) (HMR_7350No1)
   0.0015694 prot_Q9NY97 [extracellular] + pmet_HMR_7350 [Golgi apparatus] -> H+ [Golgi apparatus] + keratan sulfate I biosynthesis, precursor 16 [Golgi apparatus] + UDP [Golgi apparatus]
   Genes: B3GNT2

29. (No1) (HMR_7351No1)
   keratan sulfate I biosynthesis, precursor 16 [Golgi apparatus] + PAPS [Golgi apparatus] + 0.00053419 prot_Q9Y4C5 [extracellular] -> H+ [Golgi apparatus] + keratan sulfate I biosynthesis, precursor 17 [Golgi apparatus] + PAP [Golgi apparatus]
   Genes: CHST2

30. (arm) (arm_HMR_7352)
   keratan sulfate I biosynthesis, precursor 17 + UDP-galactose -> pmet_HMR_7352  (Golgi apparatus)
   Genes: B4GALT1 or B4GALT2 or B4GALT5 or B4GALT3

31. (No1) (HMR_7352No1)
   5.4616e-08 prot_P15291 [extracellular] + pmet_HMR_7352 [Golgi apparatus] -> H+ [Golgi apparatus] + keratan sulfate I biosynthesis, precursor 18 [Golgi apparatus] + UDP [Golgi apparatus]
   Genes: B4GALT1

32. (arm) (arm_HMR_7353)
   keratan sulfate I biosynthesis, precursor 18 + UDP-N-acetylglucosamine -> pmet_HMR_7353  (Golgi apparatus)
   Genes: B3GNT2 or B4GAT1

33. (No1) (HMR_7353No1)
   0.0015694 prot_Q9NY97 [extracellular] + pmet_HMR_7353 [Golgi apparatus] -> H+ [Golgi apparatus] + keratan sulfate I biosynthesis, precursor 19 [Golgi apparatus] + UDP [Golgi apparatus]
   Genes: B3GNT2

34. (No1) (HMR_7354No1)
   keratan sulfate I biosynthesis, precursor 19 [Golgi apparatus] + PAPS [Golgi apparatus] + 0.00053419 prot_Q9Y4C5 [extracellular] -> H+ [Golgi apparatus] + keratan sulfate I biosynthesis, precursor 20 [Golgi apparatus] + PAP [Golgi apparatus]
   Genes: CHST2

35. (arm) (arm_HMR_7355)
   keratan sulfate I biosynthesis, precursor 20 + UDP-galactose -> pmet_HMR_7355  (Golgi apparatus)
   Genes: B4GALT1 or B4GALT2 or B4GALT5 or B4GALT3

36. (No1) (HMR_7355No1)
   5.4616e-08 prot_P15291 [extracellular] + pmet_HMR_7355 [Golgi apparatus] -> H+ [Golgi apparatus] + keratan sulfate I biosynthesis, precursor 21 [Golgi apparatus] + UDP [Golgi apparatus]
   Genes: B4GALT1

37. (arm) (arm_HMR_7356)
   keratan sulfate I biosynthesis, precursor 21 + UDP-N-acetylglucosamine -> pmet_HMR_7356  (Golgi apparatus)
   Genes: B3GNT2 or B4GAT1

38. (No1) (HMR_7356No1)
   0.0015694 prot_Q9NY97 [extracellular] + pmet_HMR_7356 [Golgi apparatus] -> H+ [Golgi apparatus] + keratan sulfate I biosynthesis, precursor 22 [Golgi apparatus] + UDP [Golgi apparatus]
   Genes: B3GNT2

39. (No1) (HMR_7357No1)
   keratan sulfate I biosynthesis, precursor 22 [Golgi apparatus] + PAPS [Golgi apparatus] + 0.00053419 prot_Q9Y4C5 [extracellular] -> H+ [Golgi apparatus] + keratan sulfate I biosynthesis, precursor 23 [Golgi apparatus] + PAP [Golgi apparatus]
   Genes: CHST2

40. (arm) (arm_HMR_7358)
   keratan sulfate I biosynthesis, precursor 23 + UDP-galactose -> pmet_HMR_7358  (Golgi apparatus)
   Genes: B4GALT1 or B4GALT2 or B4GALT5 or B4GALT3

41. (No1) (HMR_7358No1)
   5.4616e-08 prot_P15291 [extracellular] + pmet_HMR_7358 [Golgi apparatus] -> H+ [Golgi apparatus] + keratan sulfate I biosynthesis, precursor 24 [Golgi apparatus] + UDP [Golgi apparatus]
   Genes: B4GALT1

42. (arm) (arm_HMR_7359)
   keratan sulfate I biosynthesis, precursor 24 + UDP-N-acetylglucosamine -> pmet_HMR_7359  (Golgi apparatus)
   Genes: B3GNT2 or B4GAT1

43. (No1) (HMR_7359No1)
   0.0015694 prot_Q9NY97 [extracellular] + pmet_HMR_7359 [Golgi apparatus] -> H+ [Golgi apparatus] + keratan sulfate I biosynthesis, precursor 25 [Golgi apparatus] + UDP [Golgi apparatus]
   Genes: B3GNT2

44. (No1) (HMR_7360No1)
   keratan sulfate I biosynthesis, precursor 25 [Golgi apparatus] + PAPS [Golgi apparatus] + 0.00053419 prot_Q9Y4C5 [extracellular] -> H+ [Golgi apparatus] + keratan sulfate I biosynthesis, precursor 26 [Golgi apparatus] + PAP [Golgi apparatus]
   Genes: CHST2

45. (arm) (arm_HMR_7361)
   keratan sulfate I biosynthesis, precursor 26 + UDP-galactose -> pmet_HMR_7361  (Golgi apparatus)
   Genes: B4GALT1 or B4GALT2 or B4GALT5 or B4GALT3

46. (No1) (HMR_7361No1)
   5.4616e-08 prot_P15291 [extracellular] + pmet_HMR_7361 [Golgi apparatus] -> H+ [Golgi apparatus] + keratan sulfate I biosynthesis, precursor 27 [Golgi apparatus] + UDP [Golgi apparatus]
   Genes: B4GALT1

47. (arm) (arm_HMR_7362)
   keratan sulfate I biosynthesis, precursor 27 + UDP-N-acetylglucosamine -> pmet_HMR_7362  (Golgi apparatus)
   Genes: B3GNT2 or B4GAT1

48. (No1) (HMR_7362No1)
   0.0015694 prot_Q9NY97 [extracellular] + pmet_HMR_7362 [Golgi apparatus] -> H+ [Golgi apparatus] + keratan sulfate I biosynthesis, precursor 28 [Golgi apparatus] + UDP [Golgi apparatus]
   Genes: B3GNT2

49. (No1) (HMR_7363No1)
   keratan sulfate I biosynthesis, precursor 28 [Golgi apparatus] + PAPS [Golgi apparatus] + 0.00053419 prot_Q9Y4C5 [extracellular] -> H+ [Golgi apparatus] + keratan sulfate I biosynthesis, precursor 29 [Golgi apparatus] + PAP [Golgi apparatus]
   Genes: CHST2

50. (arm) (arm_HMR_7364)
   keratan sulfate I biosynthesis, precursor 29 + UDP-galactose -> pmet_HMR_7364  (Golgi apparatus)
   Genes: B4GALT1 or B4GALT2 or B4GALT5 or B4GALT3

51. (No1) (HMR_7364No1)
   5.4616e-08 prot_P15291 [extracellular] + pmet_HMR_7364 [Golgi apparatus] -> H+ [Golgi apparatus] + keratan sulfate I biosynthesis, precursor 30 [Golgi apparatus] + UDP [Golgi apparatus]
   Genes: B4GALT1

52. (arm) (arm_HMR_7365)
   keratan sulfate I biosynthesis, precursor 30 + UDP-N-acetylglucosamine -> pmet_HMR_7365  (Golgi apparatus)
   Genes: B3GNT2 or B4GAT1

53. (No1) (HMR_7365No1)
   0.0015694 prot_Q9NY97 [extracellular] + pmet_HMR_7365 [Golgi apparatus] -> H+ [Golgi apparatus] + keratan sulfate I biosynthesis, precursor 31 [Golgi apparatus] + UDP [Golgi apparatus]
   Genes: B3GNT2

54. (No1) (HMR_7366No1)
   keratan sulfate I biosynthesis, precursor 31 [Golgi apparatus] + PAPS [Golgi apparatus] + 0.00053419 prot_Q9Y4C5 [extracellular] -> H+ [Golgi apparatus] + keratan sulfate I biosynthesis, precursor 32 [Golgi apparatus] + PAP [Golgi apparatus]
   Genes: CHST2

55. (arm) (arm_HMR_7367)
   keratan sulfate I biosynthesis, precursor 32 + UDP-galactose -> pmet_HMR_7367  (Golgi apparatus)
   Genes: B4GALT1 or B4GALT2 or B4GALT5 or B4GALT3

56. (No1) (HMR_7367No1)
   5.4616e-08 prot_P15291 [extracellular] + pmet_HMR_7367 [Golgi apparatus] -> H+ [Golgi apparatus] + keratan sulfate I biosynthesis, precursor 33 [Golgi apparatus] + UDP [Golgi apparatus]
   Genes: B4GALT1

57. (arm) (arm_HMR_7368)
   keratan sulfate I biosynthesis, precursor 33 + UDP-N-acetylglucosamine -> pmet_HMR_7368  (Golgi apparatus)
   Genes: B3GNT2 or B4GAT1

58. (No1) (HMR_7368No1)
   0.0015694 prot_Q9NY97 [extracellular] + pmet_HMR_7368 [Golgi apparatus] -> H+ [Golgi apparatus] + keratan sulfate I biosynthesis, precursor 34 [Golgi apparatus] + UDP [Golgi apparatus]
   Genes: B3GNT2

59. (No1) (HMR_7369No1)
   keratan sulfate I biosynthesis, precursor 34 [Golgi apparatus] + PAPS [Golgi apparatus] + 0.00053419 prot_Q9Y4C5 [extracellular] -> H+ [Golgi apparatus] + keratan sulfate I biosynthesis, precursor 35 [Golgi apparatus] + PAP [Golgi apparatus]
   Genes: CHST2

60. (arm) (arm_HMR_7370)
   keratan sulfate I biosynthesis, precursor 35 + UDP-galactose -> pmet_HMR_7370  (Golgi apparatus)
   Genes: B4GALT1 or B4GALT2 or B4GALT5 or B4GALT3

61. (No1) (HMR_7370No1)
   5.4616e-08 prot_P15291 [extracellular] + pmet_HMR_7370 [Golgi apparatus] -> H+ [Golgi apparatus] + keratan sulfate I biosynthesis, precursor 36 [Golgi apparatus] + UDP [Golgi apparatus]
   Genes: B4GALT1

62. (No1) (HMR_7371No1)
   keratan sulfate I biosynthesis, precursor 36 [Golgi apparatus] + PAPS [Golgi apparatus] + 1.0769 prot_Q9NS84 [extracellular] -> H+ [Golgi apparatus] + keratan sulfate I [Golgi apparatus] + PAP [Golgi apparatus]
   Genes: CHST7

63. (No2) (HMR_7370No2)
   5.4616e-08 prot_O60909 [extracellular] + pmet_HMR_7370 [Golgi apparatus] -> H+ [Golgi apparatus] + keratan sulfate I biosynthesis, precursor 36 [Golgi apparatus] + UDP [Golgi apparatus]
   Genes: B4GALT2

64. (No3) (HMR_7370No3)
   5.4616e-08 prot_O43286 [extracellular] + pmet_HMR_7370 [Golgi apparatus] -> H+ [Golgi apparatus] + keratan sulfate I biosynthesis, precursor 36 [Golgi apparatus] + UDP [Golgi apparatus]
   Genes: B4GALT5

65. (No4) (HMR_7370No4)
   5.4616e-08 prot_O60512 [extracellular] + pmet_HMR_7370 [Golgi apparatus] -> H+ [Golgi apparatus] + keratan sulfate I biosynthesis, precursor 36 [Golgi apparatus] + UDP [Golgi apparatus]
   Genes: B4GALT3

66. (No2) (HMR_7368No2)
   0.00029869 prot_O43505 [extracellular] + pmet_HMR_7368 [Golgi apparatus] -> H+ [Golgi apparatus] + keratan sulfate I biosynthesis, precursor 34 [Golgi apparatus] + UDP [Golgi apparatus]
   Genes: B4GAT1

67. (No2) (HMR_7367No2)
   5.4616e-08 prot_O60909 [extracellular] + pmet_HMR_7367 [Golgi apparatus] -> H+ [Golgi apparatus] + keratan sulfate I biosynthesis, precursor 33 [Golgi apparatus] + UDP [Golgi apparatus]
   Genes: B4GALT2

68. (No3) (HMR_7367No3)
   5.4616e-08 prot_O43286 [extracellular] + pmet_HMR_7367 [Golgi apparatus] -> H+ [Golgi apparatus] + keratan sulfate I biosynthesis, precursor 33 [Golgi apparatus] + UDP [Golgi apparatus]
   Genes: B4GALT5

69. (No4) (HMR_7367No4)
   5.4616e-08 prot_O60512 [extracellular] + pmet_HMR_7367 [Golgi apparatus] -> H+ [Golgi apparatus] + keratan sulfate I biosynthesis, precursor 33 [Golgi apparatus] + UDP [Golgi apparatus]
   Genes: B4GALT3

70. (No2) (HMR_7365No2)
   0.00029869 prot_O43505 [extracellular] + pmet_HMR_7365 [Golgi apparatus] -> H+ [Golgi apparatus] + keratan sulfate I biosynthesis, precursor 31 [Golgi apparatus] + UDP [Golgi apparatus]
   Genes: B4GAT1

71. (No2) (HMR_7364No2)
   5.4616e-08 prot_O60909 [extracellular] + pmet_HMR_7364 [Golgi apparatus] -> H+ [Golgi apparatus] + keratan sulfate I biosynthesis, precursor 30 [Golgi apparatus] + UDP [Golgi apparatus]
   Genes: B4GALT2

72. (No3) (HMR_7364No3)
   5.4616e-08 prot_O43286 [extracellular] + pmet_HMR_7364 [Golgi apparatus] -> H+ [Golgi apparatus] + keratan sulfate I biosynthesis, precursor 30 [Golgi apparatus] + UDP [Golgi apparatus]
   Genes: B4GALT5

73. (No4) (HMR_7364No4)
   5.4616e-08 prot_O60512 [extracellular] + pmet_HMR_7364 [Golgi apparatus] -> H+ [Golgi apparatus] + keratan sulfate I biosynthesis, precursor 30 [Golgi apparatus] + UDP [Golgi apparatus]
   Genes: B4GALT3

74. (No2) (HMR_7362No2)
   0.00029869 prot_O43505 [extracellular] + pmet_HMR_7362 [Golgi apparatus] -> H+ [Golgi apparatus] + keratan sulfate I biosynthesis, precursor 28 [Golgi apparatus] + UDP [Golgi apparatus]
   Genes: B4GAT1

75. (No2) (HMR_7361No2)
   5.4616e-08 prot_O60909 [extracellular] + pmet_HMR_7361 [Golgi apparatus] -> H+ [Golgi apparatus] + keratan sulfate I biosynthesis, precursor 27 [Golgi apparatus] + UDP [Golgi apparatus]
   Genes: B4GALT2

76. (No3) (HMR_7361No3)
   5.4616e-08 prot_O43286 [extracellular] + pmet_HMR_7361 [Golgi apparatus] -> H+ [Golgi apparatus] + keratan sulfate I biosynthesis, precursor 27 [Golgi apparatus] + UDP [Golgi apparatus]
   Genes: B4GALT5

77. (No4) (HMR_7361No4)
   5.4616e-08 prot_O60512 [extracellular] + pmet_HMR_7361 [Golgi apparatus] -> H+ [Golgi apparatus] + keratan sulfate I biosynthesis, precursor 27 [Golgi apparatus] + UDP [Golgi apparatus]
   Genes: B4GALT3

78. (No2) (HMR_7359No2)
   0.00029869 prot_O43505 [extracellular] + pmet_HMR_7359 [Golgi apparatus] -> H+ [Golgi apparatus] + keratan sulfate I biosynthesis, precursor 25 [Golgi apparatus] + UDP [Golgi apparatus]
   Genes: B4GAT1

79. (No2) (HMR_7358No2)
   5.4616e-08 prot_O60909 [extracellular] + pmet_HMR_7358 [Golgi apparatus] -> H+ [Golgi apparatus] + keratan sulfate I biosynthesis, precursor 24 [Golgi apparatus] + UDP [Golgi apparatus]
   Genes: B4GALT2

80. (No3) (HMR_7358No3)
   5.4616e-08 prot_O43286 [extracellular] + pmet_HMR_7358 [Golgi apparatus] -> H+ [Golgi apparatus] + keratan sulfate I biosynthesis, precursor 24 [Golgi apparatus] + UDP [Golgi apparatus]
   Genes: B4GALT5

81. (No4) (HMR_7358No4)
   5.4616e-08 prot_O60512 [extracellular] + pmet_HMR_7358 [Golgi apparatus] -> H+ [Golgi apparatus] + keratan sulfate I biosynthesis, precursor 24 [Golgi apparatus] + UDP [Golgi apparatus]
   Genes: B4GALT3

82. (No2) (HMR_7356No2)
   0.00029869 prot_O43505 [extracellular] + pmet_HMR_7356 [Golgi apparatus] -> H+ [Golgi apparatus] + keratan sulfate I biosynthesis, precursor 22 [Golgi apparatus] + UDP [Golgi apparatus]
   Genes: B4GAT1

83. (No2) (HMR_7355No2)
   5.4616e-08 prot_O60909 [extracellular] + pmet_HMR_7355 [Golgi apparatus] -> H+ [Golgi apparatus] + keratan sulfate I biosynthesis, precursor 21 [Golgi apparatus] + UDP [Golgi apparatus]
   Genes: B4GALT2

84. (No3) (HMR_7355No3)
   5.4616e-08 prot_O43286 [extracellular] + pmet_HMR_7355 [Golgi apparatus] -> H+ [Golgi apparatus] + keratan sulfate I biosynthesis, precursor 21 [Golgi apparatus] + UDP [Golgi apparatus]
   Genes: B4GALT5

85. (No4) (HMR_7355No4)
   5.4616e-08 prot_O60512 [extracellular] + pmet_HMR_7355 [Golgi apparatus] -> H+ [Golgi apparatus] + keratan sulfate I biosynthesis, precursor 21 [Golgi apparatus] + UDP [Golgi apparatus]
   Genes: B4GALT3

86. (No2) (HMR_7353No2)
   0.00029869 prot_O43505 [extracellular] + pmet_HMR_7353 [Golgi apparatus] -> H+ [Golgi apparatus] + keratan sulfate I biosynthesis, precursor 19 [Golgi apparatus] + UDP [Golgi apparatus]
   Genes: B4GAT1

87. (No2) (HMR_7352No2)
   5.4616e-08 prot_O60909 [extracellular] + pmet_HMR_7352 [Golgi apparatus] -> H+ [Golgi apparatus] + keratan sulfate I biosynthesis, precursor 18 [Golgi apparatus] + UDP [Golgi apparatus]
   Genes: B4GALT2

88. (No3) (HMR_7352No3)
   5.4616e-08 prot_O43286 [extracellular] + pmet_HMR_7352 [Golgi apparatus] -> H+ [Golgi apparatus] + keratan sulfate I biosynthesis, precursor 18 [Golgi apparatus] + UDP [Golgi apparatus]
   Genes: B4GALT5

89. (No4) (HMR_7352No4)
   5.4616e-08 prot_O60512 [extracellular] + pmet_HMR_7352 [Golgi apparatus] -> H+ [Golgi apparatus] + keratan sulfate I biosynthesis, precursor 18 [Golgi apparatus] + UDP [Golgi apparatus]
   Genes: B4GALT3

90. (No2) (HMR_7350No2)
   0.00029869 prot_O43505 [extracellular] + pmet_HMR_7350 [Golgi apparatus] -> H+ [Golgi apparatus] + keratan sulfate I biosynthesis, precursor 16 [Golgi apparatus] + UDP [Golgi apparatus]
   Genes: B4GAT1

91. (No2) (HMR_7349No2)
   5.4616e-08 prot_O60909 [extracellular] + pmet_HMR_7349 [Golgi apparatus] -> H+ [Golgi apparatus] + keratan sulfate I biosynthesis, precursor 15 [Golgi apparatus] + UDP [Golgi apparatus]
   Genes: B4GALT2

92. (No3) (HMR_7349No3)
   5.4616e-08 prot_O43286 [extracellular] + pmet_HMR_7349 [Golgi apparatus] -> H+ [Golgi apparatus] + keratan sulfate I biosynthesis, precursor 15 [Golgi apparatus] + UDP [Golgi apparatus]
   Genes: B4GALT5

93. (No4) (HMR_7349No4)
   5.4616e-08 prot_O60512 [extracellular] + pmet_HMR_7349 [Golgi apparatus] -> H+ [Golgi apparatus] + keratan sulfate I biosynthesis, precursor 15 [Golgi apparatus] + UDP [Golgi apparatus]
   Genes: B4GALT3

94. (No2) (HMR_7347No2)
   0.00029869 prot_O43505 [extracellular] + pmet_HMR_7347 [Golgi apparatus] -> H+ [Golgi apparatus] + keratan sulfate I biosynthesis, precursor 13 [Golgi apparatus] + UDP [Golgi apparatus]
   Genes: B4GAT1